Gut microbiome atlas model msp_0203: Nitrotoluene degradation
Organism: Negativibacillus massiliensis (metagenomic species pangenome msp_0203)
3 reactions.
The model file names no subsystems; reactions are grouped by the subsystem or pathway that their identifiers have in BiGG, VMH, KEGG or MetaCyc, so a group may be only a fragment of its pathway.

reaction | equation | compartment | EC | gene rule | PMID
rxn07804 | 2 NADPH + 2 H+ + Trinitrotoluene => H2O + 2 NADP + 4-Hydroxylamino-2,6-dinitrotoluene | cytosol | 1.-.-.- | - | -
rxn07807 | 2 NADH + 2 H+ + Trinitrotoluene => H2O + 2 NAD + 4-Hydroxylamino-2,6-dinitrotoluene | cytosol | 1.-.-.- | - | -
rxn07832 | 2 NADH + 2 H+ + Trinitrotoluene <=> H2O + 2 NAD + 2-Hydroxylamino-4,6-dinitrotoluene | cytosol | 1.-.-.- | - | -